One subsystem of AGORA2 Staphylococcus aureus PPUKM 377 2009, a genome-scale metabolic model of Staphylococcus aureus PPUKM 377 2009, version 2.01: 3 reactions and 7 genes.

1. prephenate dehydrogenase, EC 1.3.1.12
   NAD+ + Prephenate -> 3-(4-hydroxyphenyl)pyruvate + CO2 + NADH  (cytosol)
   Genes: 1235277.3.1333_15.peg
   MetaNetX MNXR4402

2. Tyrosine Transaminase, EC 2.6.1.1, 2.6.1.5, 2.6.1.57, 2.6.1.9
   2-Oxoglutarate + L-tyrosine <-> 3-(4-hydroxyphenyl)pyruvate + L-glutamate  (cytosol)
   Genes: 1235277.3.1946_21.peg or 1235277.3.1947_21.peg or 1235277.3.2614_20.peg or 1235277.3.2615_20.peg or 1235277.3.703_17.peg
   KEGG R00734; MetaNetX MNXR105000

3. PrephenateNADP+ oxidoreductase(decarboxylating), EC 1.3.1.13
   NADP+ + Prephenate -> 3-(4-hydroxyphenyl)pyruvate + CO2 + NADPH  (cytosol)
   Genes: C768_RS0106440
   MetaNetX MNXR4403

Subsystem: Tyrosine metabolism